One subsystem of blankName (JBiaggi/GECKO), a genome-scale metabolic model of Yarrowia lipolytica CLIB122: 11 reactions and 14 genes.

reaction | equation | compartment | EC | gene rule | PMID
D-arabinose 1-dehydrogenase (NAD) | NAD + D-arabinose → H+_p+1 + NADH + D-arabinono-1,4-lactone | cytoplasm | - | YALI0F30811g | - Closed in the default model.
arabinose reductase | H+_p+1 + NADPH + L-arabinose → NADP(+) + L-arabinitol | cytoplasm | - | YALI0D07634g | -
D-arabinose 1-dehydrogenase (NADP) | NADP(+) + D-arabinose → H+_p+1 + NADPH + D-arabinono-1,4-lactone | cytoplasm | - | YALI0A15906g or YALI0B07117g or YALI0B21780g or YALI0C09119g or YALI0C13508g or YALI0D04092g or YALI0E18348g or YALI0F06974g | - Closed in the default model.
xylose reductase | H+_p+1 + NADPH + D-xylose → NADP(+) + xylitol | cytoplasm | - | YALI0D07634g | -
xylitol dehydrogenase (D-xyulose-forming) | NAD + xylitol → H+_p+1 + NADH + D-xylulose | cytoplasm | - | YALI0E12463g | -
UDP-glucose:NAD+ 6-oxidoreductase | UDP-D-glucose + H2O + 2 NAD ⇌ 3 H+_p+1 + 2 NADH + UDP-D-glucuronate | cytoplasm | - | YALI0D25476g | -
erythrose reductase | H+_p+1 + NADH + erythrose ⇌ NAD + erythritol | cytoplasm | - | - | -
arabinitol dehydrogenase | H+_p+1 + NADH + D-xylulose ⇌ NAD + D-arabinitol | cytoplasm | - | - | -
xylulokinase | ATP + D-xylulose → H+_p+1 + ADP + D-xylulose 5-phosphate | cytoplasm | - | YALI0F10923g | -
D-arabinono-1,4-lactone oxidase | oxygen + D-arabinono-1,4-lactone ⇌ hydrogen peroxide + dehydro-D-arabinono-1,4-lactone | cytoplasm | - | YALI0A21263g | -
erythrose kinase | D-erythrose 4-phosphate + ADP ⇌ ATP + erythrose | cytoplasm | - | - | -

Genes: YALI0D07634g, YALI0A21263g, YALI0F30811g, YALI0A15906g, YALI0B07117g, YALI0B21780g, YALI0C09119g, YALI0C13508g, YALI0D04092g, YALI0E18348g, YALI0F06974g, YALI0E12463g, YALI0F10923g, YALI0D25476g

Subsystem: Pentose and glucuronate interconversions